Purine conversions|pyrimidine conversions in an organism or community that the file does not name
Subsystem of TBhypometabat3815Balanced (celawson87/reverseEcology), a genome-scale metabolic model of an organism or community that the file does not name. It holds 9 reactions and 1 gene.

1. ATP:nucleoside-diphosphate phosphatransferase, EC 2.7.4.6
   ATP + dUDP <=> ADP + dUTP  (cytoplasm)
   Genes: kb|g.234910.CDS.601

2. ATP:nucleoside-diphosphate phosphatransferase, EC 2.7.4.6
   ATP + UDP <=> ADP + UTP  (cytoplasm)
   Genes: kb|g.234910.CDS.601

3. ATP:nucleoside-diphosphate phosphatransferase, EC 2.7.4.6
   ATP + dADP <=> ADP + dATP  (cytoplasm)
   Genes: kb|g.234910.CDS.601

4. ATP:nucleoside-diphosphate phosphatransferase, EC 2.7.4.6
   ATP + CDP <=> ADP + CTP  (cytoplasm)
   Genes: kb|g.234910.CDS.601

5. ATP:nucleoside-diphosphate phosphatransferase, EC 2.7.4.6
   ATP + dCDP <=> ADP + dCTP  (cytoplasm)
   Genes: kb|g.234910.CDS.601

6. ATP:nucleoside-diphosphate phosphatransferase, EC 2.7.4.6
   ATP + IDP <=> ADP + ITP  (cytoplasm)
   Genes: kb|g.234910.CDS.601

7. ATP:nucleoside-diphosphate phosphatransferase, EC 2.7.4.6
   ATP + dTDP <=> ADP + TTP  (cytoplasm)
   Genes: kb|g.234910.CDS.601

8. ATP:nucleoside-diphosphate phosphatransferase, EC 2.7.4.6
   ATP + dGDP <=> ADP + dGTP  (cytoplasm)
   Genes: kb|g.234910.CDS.601

9. ATP:nucleoside-diphosphate phosphatransferase, EC 2.7.4.6
   ATP + GDP <=> ADP + GTP  (cytoplasm)
   Genes: kb|g.234910.CDS.601